Cardiolipin Biosynthesis CL(i-12:0/i-16:0/a-15:0/18:2(9Z,11Z))[rac] (PW541860)

Organism: Mus musculus
Category: Metabolic
Propagated by homology from PW458462

Reactions among these elements:
1. Dihydroxyacetone phosphate + NADH => Glycerol 3-phosphate + NAD; catalysed by Glycerol-3-phosphate dehydrogenase [NAD(+)], cytoplasmic (Gpd1)
2. Isododecanoyl-CoA + Glycerol 3-phosphate => Coenzyme A + LysoPA(i-12:0/0:0); catalysed by Glycerol-3-phosphate acyltransferase
3. LysoPA(i-12:0/0:0) + Isohexadecanoyl-CoA => PA(i-12:0/i-16:0) + Coenzyme A; catalysed by 1-Acyl-sn-glycerol-3-phosphate acyltransferase epsilon
4. Cytidine triphosphate + PA(i-12:0/i-16:0) => Pyrophosphate + CDP-DG(i-12:0/i-16:0); catalysed by Phosphatidate cytidylyltransferase 2
5. CDP-DG(i-12:0/i-16:0) + Glycerol 3-phosphate => PGP(i-12:0/i-16:0) + Cytidine monophosphate; catalysed by CDP-diacylglycerol--glycerol-3-phosphate 3-phosphatidyltransferase, mitochondrial

Proteins:
Glycerol-3-phosphate dehydrogenase [NAD(+)], cytoplasmic (Gpd1, P13707); Glycerol-3-phosphate dehydrogenase [NAD(+)], cytoplasmic (Gpd1, Q5DTS5); 1-Acyl-sn-glycerol-3-phosphate acyltransferase epsilon (Agpat5, Q9D1E8); 1-acyl-sn-glycerol-3-phosphate acyltransferase epsilon (Agpat5, Q8CGN6); Phosphatidate cytidylyltransferase 2 (Cds2, Q99L43); Phosphatidate cytidylyltransferase 2 (Cds2, Q6NSU1); CDP-diacylglycerol--glycerol-3-phosphate 3-phosphatidyltransferase, mitochondrial (Pgs1, Q8BHF7); CDP-diacylglycerol--glycerol-3-phosphate 3-phosphatidyltransferase, mitochondrial (Pgs1, Q8R4R7); Phosphatidylglycerophosphatase and protein-tyrosine phosphatase 1 (Ptpmt1, Q66GT5); Phosphatidylglycerophosphatase and protein-tyrosine phosphatase 1 (Ptpmt1, Q9D622); Glycerol-3-phosphate acyltransferase; Cardiolipin synthase

Genes in the diagram:
Gpam, Crls1

Metabolites:
CDP-DG(a-15:0/18:2(9Z,11Z)); CDP-DG(i-12:0/i-16:0); Coenzyme A; Cytidine monophosphate; Cytidine triphosphate; Dihydroxyacetone phosphate; Glycerol 3-phosphate; Hydrogen Ion; Isododecanoyl-CoA; Isohexadecanoyl-CoA; LysoPA(i-12:0/0:0); NAD; NADH; PA(i-12:0/i-16:0); PG(16:0/16:0); PGP(i-12:0/i-16:0); Phosphate; Pyrophosphate; Water

Summary:
Cardiolipin (CL) is an important component of the inner mitochondrial membrane where it constitutes about 20% of the total lipid composition. It is essential for the optimal function of numerous enzymes that are involved in mitochondrial energy metabolism (Wikipedia). Cardiolipin biosynthesis occurs mainly in the mitochondria, but there also exists an alternative synthesis route for CDP-diacylglycerol that takes place in the endoplasmic reticulum. This second route may supplement this pathway. All membrane-localized enzymes are coloured dark green in the image. First, dihydroxyacetone phosphate (or glycerone phosphate) from glycolysis is used by the cytosolic enzyme glycerol-3-phosphate dehydrogenase [NAD(+)] to synthesize sn-glycerol 3-phosphate. Second, the mitochondrial outer membrane enzyme glycerol-3-phosphate acyltransferase esterifies an acyl-group to the sn-1 position of sn-glycerol 3-phosphate to form 1-acyl-sn-glycerol 3-phosphate (lysophosphatidic acid or LPA). Third, the enzyme 1-acyl-sn-glycerol-3-phosphate acyltransferase converts LPA into phosphatidic acid (PA or 1,2-diacyl-sn-glycerol 3-phosphate) by esterifying an acyl-group to the sn-2 position of the glycerol backbone. PA is then transferred to the inner mitochondrial membrane to continue cardiolipin synthesis. Fourth, magnesium-dependent phosphatidate cytidylyltransferase catalyzes the conversion of PA into CDP-diacylglycerol. Fifth, CDP-diacylglycerol--glycerol-3-phosphate 3-phosphatidyltransferase synthesizes phosphatidylglycerophosphate (PGP). Sixth, phosphatidylglycerophosphatase and protein-tyrosine phosphatase dephosphorylates PGP to form phosphatidylglycerol (PG). Last, cardiolipin synthase catalyzes the synthesis of cardiolipin by transferring a phosphatidyl group from a second CDP-diacylglycerol to PG. It requires a divalent metal cation cofactor.